Transport, Inner Membrane in an organism or community that the file does not name (part 2 of 2)
Subsystem of SRR9206142.asm1 (Gibbons-Lab/2021_microbiome_course_data), a genome-scale metabolic model of an organism or community that the file does not name. It holds 222 reactions and 83 genes.
The model file names no subsystems; reactions are grouped by the subsystem or pathway that their identifiers have in BiGG, VMH, KEGG or MetaCyc, so a group may be only a fragment of its pathway.

118. Nitrate transport in via proton symport (periplasm) (NO3t2pp)
   H+ [periplasm] + Nitrate [periplasm] -> H+ [cytosol] + Nitrate [cytosol]
   Genes: k141_1459_26
   MetaNetX MNXR101993

119. Phosphatidate transport via ABC system (n-C12:0, periplasm) (PA120abcpp)
   ATP [cytosol] + H2O [cytosol] + 1,2-didodecanoyl-sn-glycerol 3-phosphate [cytosol] -> ADP [cytosol] + H+ [cytosol] + 1,2-didodecanoyl-sn-glycerol 3-phosphate [periplasm] + Phosphate [cytosol]
   Genes: k141_939_52
   MetaNetX MNXR102304

120. Phosphatidate transport via ABC system (n-C14:0, periplasm) (PA140abcpp)
   ATP [cytosol] + H2O [cytosol] + 1,2-ditetradecanoyl-sn-glycerol 3-phosphate [cytosol] -> ADP [cytosol] + H+ [cytosol] + 1,2-ditetradecanoyl-sn-glycerol 3-phosphate [periplasm] + Phosphate [cytosol]
   Genes: k141_939_52
   MetaNetX MNXR102305

121. Phosphatidate transport via ABC system (n-C14:1, periplasm) (PA141abcpp)
   ATP [cytosol] + H2O [cytosol] + 1,2-ditetradec-7-enoyl-sn-glycerol 3-phosphate [cytosol] -> ADP [cytosol] + H+ [cytosol] + 1,2-ditetradec-7-enoyl-sn-glycerol 3-phosphate [periplasm] + Phosphate [cytosol]
   Genes: k141_939_52
   MetaNetX MNXR102306

122. Phosphatidate transport via ABC system (n-C16:0, periplasm) (PA160abcpp)
   ATP [cytosol] + H2O [cytosol] + 1,2-dihexadecanoyl-sn-glycerol 3-phosphate [cytosol] -> ADP [cytosol] + H+ [cytosol] + 1,2-dihexadecanoyl-sn-glycerol 3-phosphate [periplasm] + Phosphate [cytosol]
   Genes: k141_939_52
   MetaNetX MNXR102307

123. Phosphatidate transport via ABC system (n-C16:1, periplasm) (PA161abcpp)
   ATP [cytosol] + H2O [cytosol] + 1,2-dihexadec-9-enoyl-sn-glycerol 3-phosphate [cytosol] -> ADP [cytosol] + H+ [cytosol] + 1,2-dihexadec-9-enoyl-sn-glycerol 3-phosphate [periplasm] + Phosphate [cytosol]
   Genes: k141_939_52
   MetaNetX MNXR102308

124. Phosphatidate transport via ABC system (n-C18:0, periplasm) (PA180abcpp)
   ATP [cytosol] + H2O [cytosol] + 1,2-dioctadecanoyl-sn-glycerol 3-phosphate [cytosol] -> ADP [cytosol] + H+ [cytosol] + 1,2-dioctadecanoyl-sn-glycerol 3-phosphate [periplasm] + Phosphate [cytosol]
   Genes: k141_939_52
   MetaNetX MNXR102309

125. Phosphatidate transport via ABC system (n-C18:1, periplasm) (PA181abcpp)
   ATP [cytosol] + H2O [cytosol] + 1,2-dioctadec-11-enoyl-sn-glycerol 3-phosphate [cytosol] -> ADP [cytosol] + H+ [cytosol] + 1,2-dioctadec-11-enoyl-sn-glycerol 3-phosphate [periplasm] + Phosphate [cytosol]
   Genes: k141_939_52
   MetaNetX MNXR102310

126. Phosphatidylethanolamine transport via ABC system (n-C12:0, periplasm) (PE120abcpp)
   ATP [cytosol] + H2O [cytosol] + Phosphatidylethanolamine (didodecanoyl, n-C12:0) [cytosol] -> ADP [cytosol] + H+ [cytosol] + Phosphatidylethanolamine (didodecanoyl, n-C12:0) [periplasm] + Phosphate [cytosol]
   Genes: k141_939_52
   MetaNetX MNXR102441

127. Phosphatidylethanolamine transport via ABC system (n-C14:0, periplasm) (PE140abcpp)
   ATP [cytosol] + H2O [cytosol] + Phosphatidylethanolamine (ditetradecanoyl, n-C14:0) [cytosol] -> ADP [cytosol] + H+ [cytosol] + Phosphatidylethanolamine (ditetradecanoyl, n-C14:0) [periplasm] + Phosphate [cytosol]
   Genes: k141_939_52
   MetaNetX MNXR102442

128. Phosphatidylethanolamine transport via ABC system (n-C14:1, periplasm) (PE141abcpp)
   ATP [cytosol] + H2O [cytosol] + Phosphatidylethanolamine (ditetradec-7-enoyl, n-C14:1) [cytosol] -> ADP [cytosol] + H+ [cytosol] + Phosphatidylethanolamine (ditetradec-7-enoyl, n-C14:1) [periplasm] + Phosphate [cytosol]
   Genes: k141_939_52
   MetaNetX MNXR102443

129. Phosphatidylethanolamine transport via ABC system (n-C16:1, periplasm) (PE161abcpp)
   ATP [cytosol] + H2O [cytosol] + Phosphatidylethanolamine (dihexadec-9enoyl, n-C16:1) [cytosol] -> ADP [cytosol] + H+ [cytosol] + Phosphatidylethanolamine (dihexadec-9enoyl, n-C16:1) [periplasm] + Phosphate [cytosol]
   Genes: k141_939_52
   MetaNetX MNXR102445

130. Phosphatidylethanolamine transport via ABC system (n-C18:0, periplasm) (PE180abcpp)
   ATP [cytosol] + H2O [cytosol] + Phosphatidylethanolamine (dioctadecanoyl, n-C18:0) [cytosol] -> ADP [cytosol] + H+ [cytosol] + Phosphatidylethanolamine (dioctadecanoyl, n-C18:0) [periplasm] + Phosphate [cytosol]
   Genes: k141_939_52
   MetaNetX MNXR102450

131. Phosphatidylethanolamine transport via ABC system (n-C18:1, periplasm) (PE181abcpp)
   ATP [cytosol] + H2O [cytosol] + Phosphatidylethanolamine (dioctadec-11-enoyl, n-C18:1) [cytosol] -> ADP [cytosol] + H+ [cytosol] + Phosphatidylethanolamine (dioctadec-11-enoyl, n-C18:1) [periplasm] + Phosphate [cytosol]
   Genes: k141_939_52
   MetaNetX MNXR102459

132. Phosphatidylglycerol transport via ABC system (n-C12:0, periplasm) (PG120abcpp)
   ATP [cytosol] + H2O [cytosol] + Phosphatidylglycerol (didodecanoyl, n-C12:0) [cytosol] -> ADP [cytosol] + H+ [cytosol] + Phosphatidylglycerol (didodecanoyl, n-C12:0) [periplasm] + Phosphate [cytosol]
   Genes: k141_939_52
   MetaNetX MNXR102516

133. Phosphatidylglycerol transport via ABC system (n-C14:0, periplasm) (PG140abcpp)
   ATP [cytosol] + H2O [cytosol] + Phosphatidylglycerol (ditetradecanoyl, n-C14:0) [cytosol] -> ADP [cytosol] + H+ [cytosol] + Phosphatidylglycerol (ditetradecanoyl, n-C14:0) [periplasm] + Phosphate [cytosol]
   Genes: k141_939_52
   MetaNetX MNXR102517

134. Phosphatidylglycerol transport via ABC system (n-C14:1, periplasm) (PG141abcpp)
   ATP [cytosol] + H2O [cytosol] + Phosphatidylglycerol (ditetradec-7-enoyl, n-C14:1) [cytosol] -> ADP [cytosol] + H+ [cytosol] + Phosphatidylglycerol (ditetradec-7-enoyl, n-C14:1) [periplasm] + Phosphate [cytosol]
   Genes: k141_939_52
   MetaNetX MNXR102518

135. Phosphatidylglycerol transport via ABC system (n-C16:0, periplasm) (PG160abcpp)
   ATP [cytosol] + H2O [cytosol] + Phosphatidylglycerol (dihexadecanoyl, n-C16:0) [cytosol] -> ADP [cytosol] + H+ [cytosol] + Phosphatidylglycerol (dihexadecanoyl, n-C16:0) [periplasm] + Phosphate [cytosol]
   Genes: k141_939_52
   MetaNetX MNXR102519

136. Phosphatidylglycerol transport via ABC system (n-C16:1, periplasm) (PG161abcpp)
   ATP [cytosol] + H2O [cytosol] + Phosphatidylglycerol (dihexadec-9-enoyl, n-C16:1) [cytosol] -> ADP [cytosol] + H+ [cytosol] + Phosphatidylglycerol (dihexadec-9-enoyl, n-C16:1) [periplasm] + Phosphate [cytosol]
   Genes: k141_939_52
   MetaNetX MNXR102520

137. Phosphatidylglycerol transport via ABC system (n-C18:0, periplasm) (PG180abcpp)
   ATP [cytosol] + H2O [cytosol] + Phosphatidylglycerol (dioctadecanoyl, n-C18:0) [cytosol] -> ADP [cytosol] + H+ [cytosol] + Phosphatidylglycerol (dioctadecanoyl, n-C18:0) [periplasm] + Phosphate [cytosol]
   Genes: k141_939_52
   MetaNetX MNXR102521

138. Phosphatidylglycerol transport via ABC system (n-C18:1, periplasm) (PG181abcpp)
   ATP [cytosol] + H2O [cytosol] + Phosphatidylglycerol (dioctadec-11-enoyl, n-C18:1) [cytosol] -> ADP [cytosol] + H+ [cytosol] + Phosphatidylglycerol (dioctadec-11-enoyl, n-C18:1) [periplasm] + Phosphate [cytosol]
   Genes: k141_939_52
   MetaNetX MNXR102524

139. Phosphatidylglycerophosphate transport via ABC system (n-C12:0, periplasm) (PGP120abcpp)
   ATP [cytosol] + H2O [cytosol] + Phosphatidylglycerophosphate (didodecanoyl, n-C12:0) [cytosol] -> ADP [cytosol] + H+ [cytosol] + Phosphatidylglycerophosphate (didodecanoyl, n-C12:0) [periplasm] + Phosphate [cytosol]
   Genes: k141_939_52
   MetaNetX MNXR102550

140. Phosphatidylglycerophosphate transport via ABC system (n-C14:0, periplasm) (PGP140abcpp)
   ATP [cytosol] + H2O [cytosol] + Phosphatidylglycerophosphate (ditetradecanoyl, n-C14:0) [cytosol] -> ADP [cytosol] + H+ [cytosol] + Phosphatidylglycerophosphate (ditetradecanoyl, n-C14:0) [periplasm] + Phosphate [cytosol]
   Genes: k141_939_52
   MetaNetX MNXR102551

141. Phosphatidylglycerophosphate transport via ABC system (n-C14:1, periplasm) (PGP141abcpp)
   ATP [cytosol] + H2O [cytosol] + Phosphatidylglycerophosphate (ditetradec-7-enoyl, n-C14:1) [cytosol] -> ADP [cytosol] + H+ [cytosol] + Phosphatidylglycerophosphate (ditetradec-7-enoyl, n-C14:1) [periplasm] + Phosphate [cytosol]
   Genes: k141_939_52
   MetaNetX MNXR102552

142. Phosphatidylglycerophosphate transport via ABC system (n-C16:0, periplasm) (PGP160abcpp)
   ATP [cytosol] + H2O [cytosol] + Phosphatidylglycerophosphate (dihexadecanoyl, n-C16:0) [cytosol] -> ADP [cytosol] + H+ [cytosol] + Phosphatidylglycerophosphate (dihexadecanoyl, n-C16:0) [periplasm] + Phosphate [cytosol]
   Genes: k141_939_52
   MetaNetX MNXR102553

143. Phosphatidylglycerophosphate transport via ABC system (n-C16:1, periplasm) (PGP161abcpp)
   ATP [cytosol] + H2O [cytosol] + Phosphatidylglycerophosphate (dihexadec-9-enoyl, n-C16:1) [cytosol] -> ADP [cytosol] + H+ [cytosol] + Phosphatidylglycerophosphate (dihexadec-9-enoyl, n-C16:1) [periplasm] + Phosphate [cytosol]
   Genes: k141_939_52
   MetaNetX MNXR102554

144. Phosphatidylglycerophosphate transport via ABC system (n-C18:0, periplasm) (PGP180abcpp)
   ATP [cytosol] + H2O [cytosol] + Phosphatidylglycerophosphate (dioctadecanoyl, n-C18:0) [cytosol] -> ADP [cytosol] + H+ [cytosol] + Phosphatidylglycerophosphate (dioctadecanoyl, n-C18:0) [periplasm] + Phosphate [cytosol]
   Genes: k141_939_52
   MetaNetX MNXR102555

145. Phosphatidylglycerophosphate transport via ABC system (n-C18:1, periplasm) (PGP181abcpp)
   ATP [cytosol] + H2O [cytosol] + Phosphatidylglycerophosphate (dioctadec-11-enoyl, n-C18:1) [cytosol] -> ADP [cytosol] + H+ [cytosol] + Phosphatidylglycerophosphate (dioctadec-11-enoyl, n-C18:1) [periplasm] + Phosphate [cytosol]
   Genes: k141_939_52
   MetaNetX MNXR102558

146. Phosphate transport in via three Na+ symporter (periplasm) (PIt7ipp)
   3 Sodium [periplasm] + Phosphate [periplasm] -> 3 Sodium [cytosol] + Phosphate [cytosol]
   Genes: k141_2407_20
   MetaNetX MNXR102874

147. Inorganic diphosphatase (one proton translocation) (periplasm) (PPA_1pp), EC 3.6.1.1
   H2O [cytosol] + Diphosphate [cytosol] -> H+ [periplasm] + 2 Phosphate [cytosol]
   Genes: k141_3053_1
   Rhea 24576, 24577; KEGG R00004; MetaNetX MNXR100808

148. Propanol transport in via proton symport (periplasm) (PPOHt2pp)
   H+ [periplasm] + 1-Propanol [periplasm] -> H+ [cytosol] + 1-Propanol [cytosol]
   MetaNetX MNXR103124

149. L-Prolinylglycine (Pro-Gly) transport via ABC system (periplasm) (PROGLYabcpp)
   ATP [cytosol] + H2O [cytosol] + L-Prolinylglycine [periplasm] -> ADP [cytosol] + H+ [cytosol] + Phosphate [cytosol] + L-Prolinylglycine [cytosol]
   Genes: k141_274_13
   MetaNetX MNXR103190

150. L-proline transport via ABC system (periplasm) (PROabcpp)
   ATP [cytosol] + H2O [cytosol] + L-Proline [periplasm] -> ADP [cytosol] + H+ [cytosol] + Phosphate [cytosol] + L-Proline [cytosol]
   Genes: k141_1207_241 or k141_2365_37 or k141_318_115 or (k141_1207_240 and k141_1207_241)
   Rhea 29815, 29816; MetaNetX MNXR103210

151. Putrescine transport via ABC system (periplasm) (PTRCabcpp), EC 3.6.3.31
   ATP [cytosol] + H2O [cytosol] + Putrescine [periplasm] -> ADP [cytosol] + H+ [cytosol] + Phosphate [cytosol] + Putrescine [cytosol]
   Genes: k141_2284_120 or k141_2284_122 or (k141_1356_39 and k141_2284_120) or (k141_2284_120 and k141_2284_122) or (k141_2284_121 and k141_2284_122) or (k141_1356_39 and k141_2284_120 and k141_2284_121) or (k141_2284_120 and k141_2284_121 and k141_2284_122) or (k141_2284_120 and k141_2284_121 and k141_939_28)
   Rhea 29995, 29996; MetaNetX MNXR103338

152. P methyltoluene passive diffusion (P_XYLtpp)
   P-methyltoluene [periplasm] -> P-methyltoluene [cytosol]
   MetaNetX MNXR103388

153. R 3 Hydroxyphenyl acid transport diffusion C100   periplasm (RHAP100tpp)
   3 Hydroxy 10 phenyldecanoic acid [periplasm] <-> 3 Hydroxy 10 phenyldecanoic acid [cytosol]

154. R 3 Hydroxyphenyl acid transport diffusion C50   periplasm (RHAP50tpp)
   3 Hydroxy 5 phenylpentanoic acic [periplasm] <-> 3 Hydroxy 5 phenylpentanoic acic [cytosol]

155. R 3 Hydroxyphenyl acid transport diffusion C60   periplasm (RHAP60tpp)
   3 Hydroxy 6 phenylhexanoic acid [periplasm] <-> 3 Hydroxy 6 phenylhexanoic acid [cytosol]

156. R 3 Hydroxyphenyl acid transport diffusion C70   periplasm (RHAP70tpp)
   3 Hydroxy 7 phenylheptanoic acid [periplasm] <-> 3 Hydroxy 7 phenylheptanoic acid [cytosol]

157. R 3 Hydroxyphenyl acid transport diffusion C80   periplasm (RHAP80tpp)
   3 Hydroxy 8 phenyloctanoic acid [periplasm] <-> 3 Hydroxy 8 phenyloctanoic acid [cytosol]

158. R 3 Hydroxyphenyl acid transport diffusion C90   periplasm (RHAP90tpp)
   3 Hydroxy 9 phenylnonanoic acid [periplasm] <-> 3 Hydroxy 9 phenylnonanoic acid [cytosol]

159. D-ribose transport via ABC system (periplasm) (RIBabcpp), EC 3.6.3.17
   ATP [cytosol] + H2O [cytosol] + D-Ribose [periplasm] -> ADP [cytosol] + H+ [cytosol] + Phosphate [cytosol] + D-Ribose [cytosol]
   Genes: k141_1831_22 or k141_1964_124
   Rhea 29903, 29904; MetaNetX MNXR104034

160. L-rhamnose transport via proton symport (periplasm) (RMNtpp)
   H+ [periplasm] + L-Rhamnose [periplasm] -> H+ [cytosol] + L-Rhamnose [cytosol]
   Genes: k141_2407_126
   Rhea 29947, 29948; MetaNetX MNXR104041

161. Salmochelin S4 transport via ABC system periplasm (SALCHS4abcpp)
   ATP [cytosol] + H2O [cytosol] + Salmochelin-S4 [cytosol] -> ADP [cytosol] + H+ [cytosol] + Phosphate [cytosol] + Salmochelin-S4 [periplasm]
   Genes: k141_939_52
   MetaNetX MNXR104260

162. Sulfite transport via ABC system (periplasm) (SO3abcpp)
   ATP [cytosol] + H2O [cytosol] + Sulfite [periplasm] -> ADP [cytosol] + H+ [cytosol] + Phosphate [cytosol] + Sulfite [cytosol]
   Genes: k141_1356_39 or k141_232_8
   MetaNetX MNXR104458

163. Sulfate transport via sodium symport (SO4t4pp_1)
   Sodium [periplasm] + Sulfate [periplasm] -> Sodium [cytosol] + Sulfate [cytosol]
   Genes: k141_2284_28

164. Sucrose transport via PEP:Pyr  (periplasm) (SUCptspp)
   Phosphoenolpyruvate [cytosol] + Sucrose [periplasm] -> Pyruvate [cytosol] + Sucrose 6-phosphate [cytosol]
   Genes: k141_2921_17
   MetaNetX MNXR104643

165. D-tartrate transport via proton symport (3 H) (periplasm) (TARTt2_3pp)
   3 H+ [periplasm] + D-tartrate [periplasm] -> 3 H+ [cytosol] + D-tartrate [cytosol]
   Genes: k141_2040_88
   MetaNetX MNXR104725

166. Thymidine transport in via proton symport (periplasm) (THMDt2pp)
   H+ [periplasm] + Thymidine [periplasm] -> H+ [cytosol] + Thymidine [cytosol]
   Genes: k141_2962_54
   Rhea 29955, 29956; MetaNetX MNXR104818

167. L-threonine transport via ABC system (periplasm) (THRabcpp)
   ATP [cytosol] + H2O [cytosol] + L-Threonine [periplasm] -> ADP [cytosol] + H+ [cytosol] + Phosphate [cytosol] + L-Threonine [cytosol]
   Genes: k141_232_6 or (k141_1831_22 and k141_232_6)
   MetaNetX MNXR104849

168. Trinitrotoluene transport via diffusion  periplasm to cytosol  irreversible (TNTtpp)
   2 4 6 Trinitrotoluene [periplasm] -> 2 4 6 Trinitrotoluene [cytosol]

169. Toluene transport via diffusion (TOLtpp)
   Toluene [periplasm] -> Toluene [cytosol]
   MetaNetX MNXR104917

170. Trehalose transport via PEP:Pyr PTS (periplasm) (TREptspp), EC 2.7.1.69
   Phosphoenolpyruvate [cytosol] + Trehalose [periplasm] -> Pyruvate [cytosol] + Alpha,alpha'-Trehalose 6-phosphate [cytosol]
   Genes: k141_2921_17
   MetaNetX MNXR104931

171. Tetracycline transport (TTRCYCt2pp)
   H+ [periplasm] + Tetracycline [periplasm] -> H+ [cytosol] + Tetracycline [cytosol]

172. Uracil transport in via proton symport (periplasm) (URAt2pp)
   H+ [periplasm] + Uracil [periplasm] -> H+ [cytosol] + Uracil [cytosol]
   Genes: k141_1716_9 or k141_790_98
   Rhea 29239, 29240; MetaNetX MNXR105148

173. Urea transport via facilitate diffusion (periplasm) (UREAtpp)
   Urea [periplasm] <-> Urea [cytosol]
   Genes: k141_1064_56 or k141_889_93
   Rhea 32799, 32800; MetaNetX MNXR105156

174. Uridine transport in via proton symport (periplasm) (URIt2pp)
   H+ [periplasm] + Uridine [periplasm] -> H+ [cytosol] + Uridine [cytosol]
   Genes: k141_2962_54
   Rhea 29951, 29952; MetaNetX MNXR105166

175. L-valine transport via ABC system (periplasm) (VALabcpp)
   ATP [cytosol] + H2O [cytosol] + L-Valine [periplasm] -> ADP [cytosol] + H+ [cytosol] + Phosphate [cytosol] + L-Valine [cytosol]
   Genes: k141_232_6 or k141_2365_37 or (k141_1831_22 and k141_232_6) or (k141_232_6 and k141_318_115)
   Rhea 29803, 29804; MetaNetX MNXR105187

176. Xanthine transport in via proton symport (periplasm) (XANt2pp)
   H+ [periplasm] + Xanthine [periplasm] -> H+ [cytosol] + Xanthine [cytosol]
   Genes: k141_1716_9 or k141_790_98
   Rhea 29663, 29664; MetaNetX MNXR105227

177. Xanthine reversible transport (periplasm) (XANtpp)
   Xanthine [periplasm] <-> Xanthine [cytosol]
   MetaNetX MNXR105226

178. Xanthosine transport via proton symport (periplasm) (XTSNt2rpp)
   H+ [periplasm] + Xanthosine [periplasm] -> H+ [cytosol] + Xanthosine [cytosol]
   Genes: k141_2962_54
   Rhea 28939, 28940; MetaNetX MNXR105246

179. D-xylose transport in via proton symport (periplasm) (XYLt2pp)
   H+ [periplasm] + D-Xylose [periplasm] -> H+ [cytosol] + D-Xylose [cytosol]
   Genes: k141_1014_94 or k141_2318_61
   Rhea 28959, 28960; MetaNetX MNXR105271

180. 4-hydroxybenzoate transport out via antiporter (4HBZt3pp)
   4-Hydroxybenzoate [cytosol] + H+ [periplasm] -> 4-Hydroxybenzoate [periplasm] + H+ [cytosol]
   Genes: k141_2347_43

181. UHBZ1t LPAREN pp RPAREN (UHBZ1t_pp)
   4-Hydroxybenzoate [periplasm] + H+ [periplasm] -> 4-Hydroxybenzoate [cytosol] + H+ [cytosol]
   MetaNetX MNXR105109

182. Autoinducer-2 ABC transporter (AI2abcpp)
   ATP [cytosol] + H2O [cytosol] + (2R,4S)-2-methyl-2,3,3,4-tetrahydroxytetrahydrofuran [periplasm] -> ADP [cytosol] + H+ [cytosol] + (2R,4S)-2-methyl-2,3,3,4-tetrahydroxytetrahydrofuran [cytosol] + Phosphate [cytosol]
   Genes: k141_1831_22

183. Quorum signal AI-2 exporter (AI2tpp)
   (2R,4S)-2-methyl-2,3,3,4-tetrahydroxytetrahydrofuran [cytosol] -> (2R,4S)-2-methyl-2,3,3,4-tetrahydroxytetrahydrofuran [periplasm]

184. L-arabinose transport via ABC system (periplasm) (ARBabcpp), EC 3.6.3.17
   L-Arabinose [periplasm] + ATP [cytosol] + H2O [cytosol] -> ADP [cytosol] + L-Arabinose [cytosol] + H+ [cytosol] + Phosphate [cytosol]
   Genes: k141_1964_124
   MetaNetX MNXR95935

185. L-arabinose transport via proton antiport (periplasm) (ARBt3ipp)
   L-Arabinose [cytosol] + H+ [periplasm] -> L-Arabinose [periplasm] + H+ [cytosol]
   Genes: k141_1356_13
   MetaNetX MNXR95937

186. L-arabinose transport via proton symport (periplasm) (ARBt2rpp)
   L-Arabinose [periplasm] + H+ [periplasm] -> L-Arabinose [cytosol] + H+ [cytosol]
   Genes: k141_1014_94
   MetaNetX MNXR95936

187. Arsenate reversible transport via symport (periplasm) (ASO4rt2rpp)
   Arsenate [periplasm] + H+ [periplasm] -> Arsenate [cytosol] + H+ [cytosol]
   Genes: k141_1381_1 or k141_237_45
   MetaNetX MNXR96074

188. Arsenate transporter via sodium antiport (periplasm) (ASO4t4pp)
   Arsenate [cytosol] + Sodium [periplasm] -> Arsenate [periplasm] + Sodium [cytosol]
   MetaNetX MNXR96075

189. Lysine/Cadaverine antiporter (periplasm) (CADVtpp)
   1,5-Diaminopentane [cytosol] + H+ [periplasm] + L-Lysine [periplasm] -> 1,5-Diaminopentane [periplasm] + H+ [cytosol] + L-Lysine [cytosol]
   MetaNetX MNXR96445

190. L-lysine transport out via proton antiport (cytoplasm to periplasm) (LYSt3pp)
   H+ [periplasm] + L-Lysine [cytosol] -> H+ [cytosol] + L-Lysine [periplasm]
   Genes: k141_1819_26
   MetaNetX MNXR101267

191. Cadmium (Cd+2) transport out via proton antiport (periplasm) (CD2t4pp)
   Cadmium [cytosol] + H+ [periplasm] + Potassium [periplasm] -> Cadmium [periplasm] + H+ [cytosol] + Potassium [cytosol]
   Genes: k141_931_20 or (k141_1964_126 and k141_3005_25)
   MetaNetX MNXR96498

192. Ammonium transport out via K+ antiport (periplasm) (NH4t4pp)
   Potassium [cytosol] + Ammonium [periplasm] -> Potassium [periplasm] + Ammonium [cytosol]
   Genes: k141_2284_21
   MetaNetX MNXR101952

193. Cobalt transport out via proton antiporter (periplasm) (COBALTt4pp)
   Co2+ [cytosol] + H+ [periplasm] + Potassium [periplasm] -> Co2+ [periplasm] + H+ [cytosol] + Potassium [cytosol]
   Genes: k141_931_20 or (k141_1964_126 and k141_3005_25)
   MetaNetX MNXR96822

194. Iron(II) transport out via antiport (periplasm) (FE2t4pp)
   Fe2+ [cytosol] + H+ [periplasm] + Potassium [periplasm] -> Fe2+ [periplasm] + H+ [cytosol] + Potassium [cytosol]
   Genes: k141_931_20 or (k141_1964_126 and k141_3005_25)
   MetaNetX MNXR99507

195. Iron (II) transport via ABC system (GTP) (periplasm) (FE2Gabcpp)
   Fe2+ [periplasm] + GTP [cytosol] + H2O [cytosol] -> Fe2+ [cytosol] + GDP [cytosol] + H+ [cytosol] + Phosphate [cytosol]
   Genes: k141_1207_101
   MetaNetX MNXR99502

196. H+/K+ gastric/non-gastric P-ATPase and ABC ATPase (periplasm) (HKtpp), EC 3.6.3.10, 3.6.3.12
   ATP [cytosol] + H2O [cytosol] + Potassium [periplasm] -> ADP [cytosol] + H+ [periplasm] + Potassium [cytosol] + Phosphate [cytosol]
   Genes: k141_1835_3 and k141_1835_4 and k141_1835_5
   Rhea 16777, 16778; MetaNetX MNXR100657

197. Nickel transport out via antiport (periplasm) (NI2t4pp)
   H+ [periplasm] + Potassium [periplasm] + Nickel [cytosol] -> H+ [cytosol] + Potassium [cytosol] + Nickel [periplasm]
   Genes: k141_931_20 or (k141_1964_126 and k141_3005_25)
   MetaNetX MNXR101957

198. Zinc transport out via antiport (periplasm) (ZN2t4pp)
   H+ [periplasm] + Potassium [periplasm] + Zinc [cytosol] -> H+ [cytosol] + Potassium [cytosol] + Zinc [periplasm]
   Genes: k141_931_20 or (k141_1964_126 and k141_3005_25)
   MetaNetX MNXR105279

199. D-carnitine transport via ABC system (periplasm) (CRNDabcpp)
   ATP [cytosol] + D-Carnitine [periplasm] + H2O [cytosol] -> ADP [cytosol] + D-Carnitine [cytosol] + H+ [cytosol] + Phosphate [cytosol]
   Genes: k141_1207_240 and k141_1207_241
   MetaNetX MNXR96902

200. L-carnitine/D-carnitine antiporter (periplasm) (CRNt8pp)
   D-Carnitine [cytosol] + L-Carnitine [periplasm] -> D-Carnitine [periplasm] + L-Carnitine [cytosol]
   MetaNetX MNXR96909

201. Chromate transport via ABC system (periplasm) (CRO4abcpp)
   ATP [cytosol] + Chromate [periplasm] + H2O [cytosol] -> ADP [cytosol] + Chromate [cytosol] + H+ [cytosol] + Phosphate [cytosol]
   Genes: k141_1356_39 or k141_232_8
   MetaNetX MNXR96912

202. Chromate transport out via proton antiport (cytoplasm to periplasm) (CRO4t3pp)
   Chromate [cytosol] + H+ [periplasm] -> Chromate [periplasm] + H+ [cytosol]
   Genes: k141_1207_217 and k141_2225_11
   MetaNetX MNXR96913

203. L-cysteine export via ABC system (cytoplasm to periplasm) (CYSabc2pp), EC 3.6.3.21
   ATP [cytosol] + L-Cysteine [cytosol] + H2O [cytosol] -> ADP [cytosol] + L-Cysteine [periplasm] + H+ [cytosol] + Phosphate [cytosol]
   Genes: k141_2284_60 or k141_2320_14
   Rhea 29783, 29784; MetaNetX MNXR97026

204. L-cysteine uptake via ABC system (periplasm) (CYSabcpp), EC 3.6.3.21
   ATP [cytosol] + L-Cysteine [periplasm] + H2O [cytosol] -> ADP [cytosol] + L-Cysteine [cytosol] + H+ [cytosol] + Phosphate [cytosol]
   Genes: k141_939_28
   Rhea 29783, 29784; MetaNetX MNXR97025

205. D-arabinose transport via proton symport (periplasm) (DARBt2rpp)
   D Arabinose [periplasm] + H+ [periplasm] -> D Arabinose [cytosol] + H+ [cytosol]
   Genes: k141_1014_94
   MetaNetX MNXR97148

206. D-arabinose transport via proton antiport (periplasm) (DARBt3ipp)
   D Arabinose [cytosol] + H+ [periplasm] -> D Arabinose [periplasm] + H+ [cytosol]
   Genes: k141_1356_13
   MetaNetX MNXR97149

207. Glycine betaine transport via ABC system (periplasm) (GLYBabcpp)
   ATP [cytosol] + Glycine betaine [periplasm] + H2O [cytosol] -> ADP [cytosol] + Glycine betaine [cytosol] + H+ [cytosol] + Phosphate [cytosol]
   Genes: k141_1207_241 or (k141_1207_240 and k141_1207_241) or (k141_1207_239 and k141_1207_240 and k141_1207_241)
   Rhea 32783, 32784; MetaNetX MNXR100314

208. Glycine betaine transport via proton antiport (periplasm) (GLYBt3pp)
   Glycine betaine [cytosol] + H+ [periplasm] -> Glycine betaine [periplasm] + H+ [cytosol]

209. Glycine transport in via sodium symport (periplasm) (GLYt4pp)
   Glycine [periplasm] + Sodium [periplasm] -> Glycine [cytosol] + Sodium [cytosol]
   Genes: k141_1716_6
   MetaNetX MNXR100351

210. Glycine transport via facillitated diffusion (GLYtpp)
   Glycine [cytosol] <-> Glycine [periplasm]
   Genes: k141_889_93

211. Guanosine transport in via proton symport (periplasm) (GSNt2pp)
   Guanosine [periplasm] + H+ [periplasm] -> Guanosine [cytosol] + H+ [cytosol]
   Genes: k141_2962_54
   MetaNetX MNXR100434

212. Guanosine transport out via proton antiport (periplasm) (GSNt3pp)
   Guanosine [cytosol] + H+ [periplasm] -> Guanosine [periplasm] + H+ [cytosol]
   Genes: k141_3068_5

213. Inosine transport in via proton symport (periplasm) (INSt2pp)
   H+ [periplasm] + Inosine [periplasm] -> H+ [cytosol] + Inosine [cytosol]
   Genes: k141_2962_54
   Rhea 29963, 29964; MetaNetX MNXR100850

214. Inosine transport out via proton antiport (perisplasm) (INSt3pp)
   H+ [periplasm] + Inosine [cytosol] -> H+ [cytosol] + Inosine [periplasm]
   Genes: k141_3068_5

215. Melibiose transport in via symport (periplasm) (MELIBt2pp)
   H+ [periplasm] + Melibiose [periplasm] -> H+ [cytosol] + Melibiose [cytosol]
   Genes: k141_2318_61
   MetaNetX MNXR138587

216. Melibiose transport in via antiport (periplasm) (MELIBt3ipp)
   H+ [periplasm] + Melibiose [cytosol] -> H+ [cytosol] + Melibiose [periplasm]
   Genes: k141_1356_13
   MetaNetX MNXR138588

217. Manganese transport in via permease (no H+) (MN2tipp)
   Manganese [cytosol] -> Manganese [periplasm]
   Genes: k141_2000_29

218. Manganese (Mn+2) transport in via proton symport (periplasm) (MNt2pp)
   H+ [periplasm] + Manganese [periplasm] -> H+ [cytosol] + Manganese [cytosol]
   Genes: k141_2921_33 or k141_884_25
   Rhea 29007, 29008; MetaNetX MNXR101681

219. Protoheme transport via ABC system  periplasm to cytosol (PHEME2abcpp)
   ATP [cytosol] + H2O [cytosol] + Protoheme [periplasm] -> ADP [cytosol] + H+ [cytosol] + Protoheme [cytosol] + Phosphate [cytosol]
   Genes: k141_1631_4 and k141_938_143

220. Protoheme transport via ABC system (periplasm) (PHEMEabcpp), EC 3.6.3.41
   ATP [cytosol] + H2O [cytosol] + Protoheme [cytosol] -> ADP [cytosol] + H+ [cytosol] + Protoheme [periplasm] + Phosphate [cytosol]
   Genes: k141_1207_147
   Rhea 19261, 19262; MetaNetX MNXR102624

221. Spermidine transport via ABC system (periplasm) (SPMDabcpp), EC 3.6.3.31
   ATP [cytosol] + H2O [cytosol] + Spermidine [periplasm] -> ADP [cytosol] + H+ [cytosol] + Phosphate [cytosol] + Spermidine [cytosol]
   Genes: k141_2284_122 or (k141_2284_121 and k141_2284_122) or (k141_2284_120 and k141_2284_121 and k141_2284_122)
   Rhea 29999, 30000; MetaNetX MNXR104494

222. Spermidine transport out via proton antiport (periplasm) (SPMDt3pp)
   H+ [periplasm] + Spermidine [cytosol] -> H+ [cytosol] + Spermidine [periplasm]
   Rhea 28735, 28736; MetaNetX MNXR104497